One subsystem of Prokaryote_Universal (emmamglass/reconstructor), a genome-scale metabolic model of an organism or community that the file does not name: 4 reactions.
The model file names no subsystems; reactions are grouped by the subsystem or pathway that their identifiers have in BiGG, VMH, KEGG or MetaCyc, so a group may be only a fragment of its pathway.

1. chitotriose beta-N-acetylglucosaminidase, EC 3.2.1.52
   H2O + N,N',N''-triacetylchitotriose <-> N-Acetyl-D-glucosamine + Chitobiose  (cytosol)

2. N,N'-Diacetylchitobiose Beta-N-Acetylglucosaminidase, EC 3.2.1.52
   H2O + Chitobiose <-> 2 N-Acetyl-D-glucosamine  (cytosol)

3. chitotriose beta-N-acetylglucosaminidase, EC 3.2.1.52
   H2O + N,N',N''-triacetylchitotriose <-> N-Acetyl-D-glucosamine + Chitobiose  (cytosol)

4. rxn41804_c
   Chitodextrins [extracellular] <-> Chitodextrins [cytosol]

Subsystem: chitin degradation II (Vibrio)